Transport reactions in Homo sapiens (part 11 of 14)
Subsystem of model (SysBioChalmers/EnzymeConstrained_humanModels), a genome-scale metabolic model of Homo sapiens. It holds 2653 reactions and 556 genes.

1939. Transport of AlaHisAla, Extracellular
   H+ [extracellular] + Alanyl-Histidyl-Alanine [extracellular] ⇌ H+ [cytosol] + Alanyl-Histidyl-Alanine [cytosol]
   Genes: SLC15A1 or SLC15A2

1940. Transport of AlaLysThr, Extracellular
   H+ [extracellular] + Alanyl-Lysine-Threonine [extracellular] ⇌ H+ [cytosol] + Alanyl-Lysine-Threonine [cytosol]
   Genes: SLC15A1 or SLC15A2

1941. Transport of ArgAlaAla, Extracellular
   H+ [extracellular] + Arginyl-Alanyl-Alanine [extracellular] ⇌ H+ [cytosol] + Arginyl-Alanyl-Alanine [cytosol]
   Genes: SLC15A1 or SLC15A2

1942. Transport of ArgAlaPhe, Extracellular
   H+ [extracellular] + Arginyl-Alanine-Phenylalanine [extracellular] ⇌ H+ [cytosol] + Arginyl-Alanine-Phenylalanine [cytosol]
   Genes: SLC15A1 or SLC15A2

1943. Transport of ArgAlaThr, Extracellular
   H+ [extracellular] + Arginyl-Alanyl-Threonine [extracellular] ⇌ H+ [cytosol] + Arginyl-Alanyl-Threonine [cytosol]
   Genes: SLC15A1 or SLC15A2

1944. Transport of ArgArg, Extracellular
   H+ [extracellular] + Arginyl-Arginine [extracellular] ⇌ H+ [cytosol] + Arginyl-Arginine [cytosol]
   Genes: SLC15A1 or SLC15A2

1945. Transport of ArgArgLys, Extracellular
   H+ [extracellular] + Arginyl-Arginyl-Lysine [extracellular] ⇌ H+ [cytosol] + Arginyl-Arginyl-Lysine [cytosol]
   Genes: SLC15A1 or SLC15A2

1946. Transport of ArgArgMet, Extracellular
   H+ [extracellular] + Arginyl-Arginyl-Metheonine [extracellular] ⇌ H+ [cytosol] + Arginyl-Arginyl-Metheonine [cytosol]
   Genes: SLC15A1 or SLC15A2

1947. Transport of ArgCysGly, Extracellular
   H+ [extracellular] + Arginyl-Cystinyl-Glycine [extracellular] ⇌ H+ [cytosol] + Arginyl-Cystinyl-Glycine [cytosol]
   Genes: SLC15A1 or SLC15A2

1948. Transport of ArgCysSer, Extracellular
   H+ [extracellular] + Arginyl-Cystinyl-Serine [extracellular] ⇌ H+ [cytosol] + Arginyl-Cystinyl-Serine [cytosol]
   Genes: SLC15A1 or SLC15A2

1949. Transport of ArgGluGlu, Extracellular
   H+ [extracellular] + Arginyl-Glutamyl-Glutamate [extracellular] ⇌ H+ [cytosol] + Arginyl-Glutamyl-Glutamate [cytosol]
   Genes: SLC15A1 or SLC15A2

1950. Transport of ArgGluPro, Extracellular
   H+ [extracellular] + Arginyl-Glutamyl-Proline [extracellular] ⇌ H+ [cytosol] + Arginyl-Glutamyl-Proline [cytosol]
   Genes: SLC15A1 or SLC15A2

1951. Transport of ArgGlyGly, Extracellular
   H+ [extracellular] + Arginyl-Glycyl-Glycine [extracellular] ⇌ H+ [cytosol] + Arginyl-Glycyl-Glycine [cytosol]
   Genes: SLC15A1 or SLC15A2

1952. Transport of ArgHisThr, Extracellular
   H+ [extracellular] + Arginyl-Histidyl-Threonine [extracellular] ⇌ H+ [cytosol] + Arginyl-Histidyl-Threonine [cytosol]
   Genes: SLC15A1 or SLC15A2

1953. Transport of ArgLeuPhe, Extracellular
   H+ [extracellular] + Arginyl-Leucyl-Phenylalanine [extracellular] ⇌ H+ [cytosol] + Arginyl-Leucyl-Phenylalanine [cytosol]
   Genes: SLC15A1 or SLC15A2

1954. Transport of ArgLysAsp, Extracellular
   H+ [extracellular] + Arginyl-Lysyl-Aspartate [extracellular] ⇌ H+ [cytosol] + Arginyl-Lysyl-Aspartate [cytosol]
   Genes: SLC15A1 or SLC15A2

1955. Transport of ArgPheArg, Extracellular
   H+ [extracellular] + Arginyl-Phenylalanine-Arginine [extracellular] ⇌ H+ [cytosol] + Arginyl-Phenylalanine-Arginine [cytosol]
   Genes: SLC15A1 or SLC15A2

1956. Transport of ArgProMet, Extracellular
   H+ [extracellular] + Arginyl-Prolyl-Methionine [extracellular] ⇌ H+ [cytosol] + Arginyl-Prolyl-Methionine [cytosol]
   Genes: SLC15A1 or SLC15A2

1957. Transport of ArgProThr, Extracellular
   H+ [extracellular] + Arginyl-Prolyl-Threonine [extracellular] ⇌ H+ [cytosol] + Arginyl-Prolyl-Threonine [cytosol]
   Genes: SLC15A1 or SLC15A2

1958. Transport of ArgSerSer, Extracellular
   H+ [extracellular] + Arginyl-Seryl-Serine [extracellular] ⇌ H+ [cytosol] + Arginyl-Seryl-Serine [cytosol]
   Genes: SLC15A1 or SLC15A2

1959. Transport of ArgtyrVal, Extracellular
   H+ [extracellular] + Argtyrval [extracellular] ⇌ H+ [cytosol] + Argtyrval [cytosol]
   Genes: SLC15A1 or SLC15A2

1960. Transport of ArgValCys, Extracellular
   H+ [extracellular] + Arginyl-Valyl-Cysteine [extracellular] ⇌ H+ [cytosol] + Arginyl-Valyl-Cysteine [cytosol]
   Genes: SLC15A1 or SLC15A2

1961. Transport of ArgValTrp, Extracellular
   H+ [extracellular] + Arginyl-Valyl-Tryptophan [extracellular] ⇌ H+ [cytosol] + Arginyl-Valyl-Tryptophan [cytosol]
   Genes: SLC15A1 or SLC15A2

1962. Transport of AsnAsnArg, Extracellular
   H+ [extracellular] + Asparaginyl-Asparaginyl-Arginine [extracellular] ⇌ H+ [cytosol] + Asparaginyl-Asparaginyl-Arginine [cytosol]
   Genes: SLC15A1 or SLC15A2

1963. Transport of AsnCysCys, Extracellular
   H+ [extracellular] + Asparaginyl-Cysteinyl-Cysteine [extracellular] ⇌ H+ [cytosol] + Asparaginyl-Cysteinyl-Cysteine [cytosol]
   Genes: SLC15A1 or SLC15A2

1964. Transport of AsnMetPro, Extracellular
   H+ [extracellular] + Asparaginyl-Methionyl-Proline [extracellular] ⇌ H+ [cytosol] + Asparaginyl-Methionyl-Proline [cytosol]
   Genes: SLC15A1 or SLC15A2

1965. Transport of AsnPheAsp, Extracellular
   H+ [extracellular] + Asparaginyl-Phenylalanyl-Aspartate [extracellular] ⇌ H+ [cytosol] + Asparaginyl-Phenylalanyl-Aspartate [cytosol]
   Genes: SLC15A1 or SLC15A2

1966. Transport of AsnPheCys, Extracellular
   H+ [extracellular] + Asparaginyl-Phenylalanyl-Cysteine [extracellular] ⇌ H+ [cytosol] + Asparaginyl-Phenylalanyl-Cysteine [cytosol]
   Genes: SLC15A1 or SLC15A2

1967. Transport of AsntyrGly, Extracellular
   H+ [extracellular] + Asparaginyl-Tyrosyl-Glycine [extracellular] ⇌ H+ [cytosol] + Asparaginyl-Tyrosyl-Glycine [cytosol]
   Genes: SLC15A1 or SLC15A2

1968. Transport of AsntyrPhe, Extracellular
   H+ [extracellular] + Asparaginyl-Tyrosyl-Phenylalanine [extracellular] ⇌ H+ [cytosol] + Asparaginyl-Tyrosyl-Phenylalanine [cytosol]
   Genes: SLC15A1 or SLC15A2

1969. Transport of AsntyrThr, Extracellular
   H+ [extracellular] + Asparaginyl-Tyrosyl-Threonine [extracellular] ⇌ H+ [cytosol] + Asparaginyl-Tyrosyl-Threonine [cytosol]
   Genes: SLC15A1 or SLC15A2

1970. Transport of AspAlaArg, Extracellular
   H+ [extracellular] + Asparaginyl-Alanyl-Arginine [extracellular] ⇌ H+ [cytosol] + Asparaginyl-Alanyl-Arginine [cytosol]
   Genes: SLC15A1 or SLC15A2

1971. Transport of AspAsnGlu, Extracellular
   H+ [extracellular] + Aspartyl-Asparaginyl-Glutamate [extracellular] ⇌ H+ [cytosol] + Aspartyl-Asparaginyl-Glutamate [cytosol]
   Genes: SLC15A1 or SLC15A2

1972. Transport of AspGlu, Extracellular
   H+ [extracellular] + Aspartyl-Glutamate [extracellular] ⇌ H+ [cytosol] + Aspartyl-Glutamate [cytosol]
   Genes: SLC15A1 or SLC15A2

1973. Transport of AspGluPro, Extracellular
   H+ [extracellular] + Aspartyl-Glutamyl-Proline [extracellular] ⇌ H+ [cytosol] + Aspartyl-Glutamyl-Proline [cytosol]
   Genes: SLC15A1 or SLC15A2

1974. Transport of AspGluTrp, Extracellular
   H+ [extracellular] + Aspartyl-Glutamyl-Tryptophan [extracellular] ⇌ H+ [cytosol] + Aspartyl-Glutamyl-Tryptophan [cytosol]
   Genes: SLC15A1 or SLC15A2

1975. Transport of AspHisCys, Extracellular
   H+ [extracellular] + Aspartyl-Histidyl-Cysteine [extracellular] ⇌ H+ [cytosol] + Aspartyl-Histidyl-Cysteine [cytosol]
   Genes: SLC15A1 or SLC15A2

1976. Transport of AspHisPro, Extracellular
   H+ [extracellular] + Aspartyl-Histidyl-Proline [extracellular] ⇌ H+ [cytosol] + Aspartyl-Histidyl-Proline [cytosol]
   Genes: SLC15A1 or SLC15A2

1977. Transport of AspLysGlu, Extracellular
   H+ [extracellular] + Aspartyl-Lysyl-Glutamate [extracellular] ⇌ H+ [cytosol] + Aspartyl-Lysyl-Glutamate [cytosol]
   Genes: SLC15A1 or SLC15A2

1978. Transport of AspLysHis, Extracellular
   H+ [extracellular] + Aspartyl-Lysyl-Histidine [extracellular] ⇌ H+ [cytosol] + Aspartyl-Lysyl-Histidine [cytosol]
   Genes: SLC15A1 or SLC15A2

1979. Transport of AspMetAsp, Extracellular
   H+ [extracellular] + Aspartyl-Methionyl-Aspartate [extracellular] ⇌ H+ [cytosol] + Aspartyl-Methionyl-Aspartate [cytosol]
   Genes: SLC15A1 or SLC15A2

1980. Transport of AspProLys, Extracellular
   H+ [extracellular] + Aspartyl-Prolyl-Lysine [extracellular] ⇌ H+ [cytosol] + Aspartyl-Prolyl-Lysine [cytosol]
   Genes: SLC15A1 or SLC15A2

1981. Transport of AspValAsn, Extracellular
   H+ [extracellular] + Aspartyl-Valyl-Asparagine [extracellular] ⇌ H+ [cytosol] + Aspartyl-Valyl-Asparagine [cytosol]
   Genes: SLC15A1 or SLC15A2

1982. Transport of CysAsnMet, Extracellular
   H+ [extracellular] + Cystyl-Asparaginyl-Methionine [extracellular] ⇌ H+ [cytosol] + Cystyl-Asparaginyl-Methionine [cytosol]
   Genes: SLC15A1 or SLC15A2

1983. Transport of CysAspPhe, Extracellular
   H+ [extracellular] + Cystyl-Aspartyl-Phenylalanine [extracellular] ⇌ H+ [cytosol] + Cystyl-Aspartyl-Phenylalanine [cytosol]
   Genes: SLC15A1 or SLC15A2

1984. Transport of CysCys, Extracellular
   H+ [extracellular] + Cystyl-Cysteine [extracellular] ⇌ H+ [cytosol] + Cystyl-Cysteine [cytosol]
   Genes: SLC15A1 or SLC15A2

1985. Transport of CysGlnMet, Extracellular
   H+ [extracellular] + Cystyl-Glutaminyl-Methionine [extracellular] ⇌ H+ [cytosol] + Cystyl-Glutaminyl-Methionine [cytosol]
   Genes: SLC15A1 or SLC15A2

1986. Transport of CysGluHis, Extracellular
   H+ [extracellular] + Cystyl-Glutamyl-Histidine [extracellular] ⇌ H+ [cytosol] + Cystyl-Glutamyl-Histidine [cytosol]
   Genes: SLC15A1 or SLC15A2

1987. Transport of CysGluTrp, Extracellular
   H+ [extracellular] + Cystyl-Glutamyl-Tryptophan [extracellular] ⇌ H+ [cytosol] + Cystyl-Glutamyl-Tryptophan [cytosol]
   Genes: SLC15A1 or SLC15A2

1988. Transport of CysLeuThr, Extracellular
   H+ [extracellular] + Cystyl-Leucyl-Threonine [extracellular] ⇌ H+ [cytosol] + Cystyl-Leucyl-Threonine [cytosol]
   Genes: SLC15A1 or SLC15A2

1989. Transport of CysSerMet, Extracellular
   H+ [extracellular] + Cystyl-Seryl-Methionine [extracellular] ⇌ H+ [cytosol] + Cystyl-Seryl-Methionine [cytosol]
   Genes: SLC15A1 or SLC15A2

1990. Transport of CystyrAsn, Extracellular
   H+ [extracellular] + Cystyl-Tyrosyl-Asparagine [extracellular] ⇌ H+ [cytosol] + Cystyl-Tyrosyl-Asparagine [cytosol]
   Genes: SLC15A1 or SLC15A2

1991. Transport of GlnAsnGln, Extracellular
   H+ [extracellular] + Glutaminyl-Asparaginyl-Glutamine [extracellular] ⇌ H+ [cytosol] + Glutaminyl-Asparaginyl-Glutamine [cytosol]
   Genes: SLC15A1 or SLC15A2

1992. Transport of GlnHisHis, Extracellular
   H+ [extracellular] + Glutaminyl-Histidyl-Histidine [extracellular] ⇌ H+ [cytosol] + Glutaminyl-Histidyl-Histidine [cytosol]
   Genes: SLC15A1 or SLC15A2

1993. Transport of GlnHisLys, Extracellular
   H+ [extracellular] + Glutaminyl-Histidyl-Lysine [extracellular] ⇌ H+ [cytosol] + Glutaminyl-Histidyl-Lysine [cytosol]
   Genes: SLC15A1 or SLC15A2

1994. Transport of GlnLysLys, Extracellular
   H+ [extracellular] + Glutaminyl-Lysyl-Lysine [extracellular] ⇌ H+ [cytosol] + Glutaminyl-Lysyl-Lysine [cytosol]
   Genes: SLC15A1 or SLC15A2

1995. Transport of GlnLysTrp, Extracellular
   H+ [extracellular] + Glutaminyl-Lysyl-Tryptophan [extracellular] ⇌ H+ [cytosol] + Glutaminyl-Lysyl-Tryptophan [cytosol]
   Genes: SLC15A1 or SLC15A2

1996. Transport of GlnProGlu, Extracellular
   H+ [extracellular] + Glutaminyl-Prolyl-Glutamate [extracellular] ⇌ H+ [cytosol] + Glutaminyl-Prolyl-Glutamate [cytosol]
   Genes: SLC15A1 or SLC15A2

1997. Transport of GlnTrpGlu, Extracellular
   H+ [extracellular] + Glutaminyl-Tryptophanyl-Glutamate [extracellular] ⇌ H+ [cytosol] + Glutaminyl-Tryptophanyl-Glutamate [cytosol]
   Genes: SLC15A1 or SLC15A2

1998. Transport of GlntyrLeu, Extracellular
   H+ [extracellular] + Glutaminyl-Tyrosyl-Leucine [extracellular] ⇌ H+ [cytosol] + Glutaminyl-Tyrosyl-Leucine [cytosol]
   Genes: SLC15A1 or SLC15A2

1999. Transport of GluArgLeu, Extracellular
   H+ [extracellular] + Glutaminyl-Arginyl-Leucine [extracellular] ⇌ H+ [cytosol] + Glutaminyl-Arginyl-Leucine [cytosol]
   Genes: SLC15A1 or SLC15A2

2000. Transport of GluAsnLeu, Extracellular
   H+ [extracellular] + Glutaminyl-Asparaginyl-Leucine [extracellular] ⇌ H+ [cytosol] + Glutaminyl-Asparaginyl-Leucine [cytosol]
   Genes: SLC15A1 or SLC15A2

2001. Transport of GluGlu, Extracellular
   H+ [extracellular] + Glutamyl-Glutamate [extracellular] ⇌ H+ [cytosol] + Glutamyl-Glutamate [cytosol]
   Genes: SLC15A1 or SLC15A2

2002. Transport of GluIleLys, Extracellular
   H+ [extracellular] + Glutamyl-Isoleucyl-Lysine [extracellular] ⇌ H+ [cytosol] + Glutamyl-Isoleucyl-Lysine [cytosol]
   Genes: SLC15A1 or SLC15A2

2003. Transport of GluLeu, Extracellular
   H+ [extracellular] + Glutamyl-Leucine [extracellular] ⇌ H+ [cytosol] + Glutamyl-Leucine [cytosol]
   Genes: SLC15A1 or SLC15A2

2004. Transport of GluMet, Extracellular
   H+ [extracellular] + Glutamyl-Methionine [extracellular] ⇌ H+ [cytosol] + Glutamyl-Methionine [cytosol]
   Genes: SLC15A1 or SLC15A2

2005. Transport of GluMetHis, Extracellular
   H+ [extracellular] + Glutamyl-Methioninyl-Histidine [extracellular] ⇌ H+ [cytosol] + Glutamyl-Methioninyl-Histidine [cytosol]
   Genes: SLC15A1 or SLC15A2

2006. Transport of GluThr, Extracellular
   H+ [extracellular] + Glutamyl-Threonine [extracellular] ⇌ H+ [cytosol] + Glutamyl-Threonine [cytosol]
   Genes: SLC15A1 or SLC15A2

2007. Transport of GluThrLys, Extracellular
   H+ [extracellular] + Glutamyl-Threonyl-Lysine [extracellular] ⇌ H+ [cytosol] + Glutamyl-Threonyl-Lysine [cytosol]
   Genes: SLC15A1 or SLC15A2

2008. Transport of GluTrpAla, Extracellular
   H+ [extracellular] + Glutamyl-Tryptophanyl-Alanine [extracellular] ⇌ H+ [cytosol] + Glutamyl-Tryptophanyl-Alanine [cytosol]
   Genes: SLC15A1 or SLC15A2

2009. Transport of GlyHisAsn, Extracellular
   H+ [extracellular] + Glycyl-Histidyl-Asparagine [extracellular] ⇌ H+ [cytosol] + Glycyl-Histidyl-Asparagine [cytosol]
   Genes: SLC15A1 or SLC15A2

2010. Transport of GlyHisLys, Extracellular
   H+ [extracellular] + Glycyl-Histidyl-Lysine [extracellular] ⇌ H+ [cytosol] + Glycyl-Histidyl-Lysine [cytosol]
   Genes: SLC15A1 or SLC15A2

2011. Transport of GlyLysCys, Extracellular
   H+ [extracellular] + Glycyl-Lysyl-Cysteine [extracellular] ⇌ H+ [cytosol] + Glycyl-Lysyl-Cysteine [cytosol]
   Genes: SLC15A1 or SLC15A2

2012. Transport of GlyLysPhe, Extracellular
   H+ [extracellular] + Glycyl-Lysyl-Phenylalanine [extracellular] ⇌ H+ [cytosol] + Glycyl-Lysyl-Phenylalanine [cytosol]
   Genes: SLC15A1 or SLC15A2

2013. Transport of GlytyrLys, Extracellular
   H+ [extracellular] + Glycyl-Tyrosyl-Lysine [extracellular] ⇌ H+ [cytosol] + Glycyl-Tyrosyl-Lysine [cytosol]
   Genes: SLC15A1 or SLC15A2

2014. Transport of GlyValHis, Extracellular
   H+ [extracellular] + Glycyl-Valyl-Histidine [extracellular] ⇌ H+ [cytosol] + Glycyl-Valyl-Histidine [cytosol]
   Genes: SLC15A1 or SLC15A2

2015. Transport of HisArgCys, Extracellular
   H+ [extracellular] + Histidyl-Arginyl-Cysteine [extracellular] ⇌ H+ [cytosol] + Histidyl-Arginyl-Cysteine [cytosol]
   Genes: SLC15A1 or SLC15A2

2016. Transport of HisArgSer, Extracellular
   H+ [extracellular] + Histidyl-Arginyl-Serine [extracellular] ⇌ H+ [cytosol] + Histidyl-Arginyl-Serine [cytosol]
   Genes: SLC15A1 or SLC15A2

2017. Transport of HisAsp, Extracellular
   H+ [extracellular] + Histidyl-Aspartate [extracellular] ⇌ H+ [cytosol] + Histidyl-Aspartate [cytosol]
   Genes: SLC15A1 or SLC15A2

2018. Transport of HisCysCys, Extracellular
   H+ [extracellular] + Histidyl-Cystyl-Cysteine [extracellular] ⇌ H+ [cytosol] + Histidyl-Cystyl-Cysteine [cytosol]
   Genes: SLC15A1 or SLC15A2

2019. Transport of HisGlnAla, Extracellular
   H+ [extracellular] + Histidyl-Glutaminyl-Alanine [extracellular] ⇌ H+ [cytosol] + Histidyl-Glutaminyl-Alanine [cytosol]
   Genes: SLC15A1 or SLC15A2

2020. Transport of HisGlu, Extracellular
   H+ [extracellular] + Histidyl-Glutamate [extracellular] ⇌ H+ [cytosol] + Histidyl-Glutamate [cytosol]
   Genes: SLC15A1 or SLC15A2

2021. Transport of HisGluGln, Extracellular
   H+ [extracellular] + Histidyl-Glutamyl-Glutamine [extracellular] ⇌ H+ [cytosol] + Histidyl-Glutamyl-Glutamine [cytosol]
   Genes: SLC15A1 or SLC15A2

2022. Transport of HisGlyLys, Extracellular
   H+ [extracellular] + Histidyl-Lysyl-Lysine [extracellular] ⇌ H+ [cytosol] + Histidyl-Lysyl-Lysine [cytosol]
   Genes: SLC15A1 or SLC15A2

2023. Transport of HisHisLys, Extracellular
   H+ [extracellular] + Histidyl-Histidyl-Lysine [extracellular] ⇌ H+ [cytosol] + Histidyl-Histidyl-Lysine [cytosol]
   Genes: SLC15A1 or SLC15A2

2024. Transport of HisLysAla, Extracellular
   H+ [extracellular] + Histidyl-Lysyl-Alanine [extracellular] ⇌ H+ [cytosol] + Histidyl-Lysyl-Alanine [cytosol]
   Genes: SLC15A1 or SLC15A2

2025. Transport of HisLysGlu, Extracellular
   H+ [extracellular] + Histidyl-Lysyl-Glutamate [extracellular] ⇌ H+ [cytosol] + Histidyl-Lysyl-Glutamate [cytosol]
   Genes: SLC15A1 or SLC15A2

2026. Transport of HisLysIle, Extracellular
   H+ [extracellular] + Histidyl-Lysyl-Isoleucine [extracellular] ⇌ H+ [cytosol] + Histidyl-Lysyl-Isoleucine [cytosol]
   Genes: SLC15A1 or SLC15A2

2027. Transport of HisLysThr, Extracellular
   H+ [extracellular] + Histidyl-Lysyl-Threonine [extracellular] ⇌ H+ [cytosol] + Histidyl-Lysyl-Threonine [cytosol]
   Genes: SLC15A1 or SLC15A2

2028. Transport of HisLysVal, Extracellular
   H+ [extracellular] + Histidyl-Lysyl-Valine [extracellular] ⇌ H+ [cytosol] + Histidyl-Lysyl-Valine [cytosol]
   Genes: SLC15A1 or SLC15A2

2029. Transport of HisMet, Extracellular
   H+ [extracellular] + Histidyl-Methionine [extracellular] ⇌ H+ [cytosol] + Histidyl-Methionine [cytosol]
   Genes: SLC15A1 or SLC15A2

2030. Transport of HisMetGln, Extracellular
   H+ [extracellular] + Histidyl-Methionyl-Glutamine [extracellular] ⇌ H+ [cytosol] + Histidyl-Methionyl-Glutamine [cytosol]
   Genes: SLC15A1 or SLC15A2

2031. Transport of HisPheArg, Extracellular
   H+ [extracellular] + Histidyl-Phenylalanyl-Arginine [extracellular] ⇌ H+ [cytosol] + Histidyl-Phenylalanyl-Arginine [cytosol]
   Genes: SLC15A1 or SLC15A2

2032. Transport of HisProLys, Extracellular
   H+ [extracellular] + Histidyl-Prolyl-Lysine [extracellular] ⇌ H+ [cytosol] + Histidyl-Prolyl-Lysine [cytosol]
   Genes: SLC15A1 or SLC15A2

2033. Transport of HisTrpHis, Extracellular
   H+ [extracellular] + Histidyl-Tryptophanyl-Histidine [extracellular] ⇌ H+ [cytosol] + Histidyl-Tryptophanyl-Histidine [cytosol]
   Genes: SLC15A1 or SLC15A2

2034. Transport of IleArgIle, Extracellular
   H+ [extracellular] + Isoleucyl-Arginyl-Isoleucine [extracellular] ⇌ H+ [cytosol] + Isoleucyl-Arginyl-Isoleucine [cytosol]
   Genes: SLC15A1 or SLC15A2

2035. Transport of IleAsnHis, Extracellular
   H+ [extracellular] + Isoleucyl-Asparaginyl-Histidine [extracellular] ⇌ H+ [cytosol] + Isoleucyl-Asparaginyl-Histidine [cytosol]
   Genes: SLC15A1 or SLC15A2

2036. Transport of IleAsp, Extracellular
   H+ [extracellular] + Isolecyl-Aspartate [extracellular] ⇌ H+ [cytosol] + Isolecyl-Aspartate [cytosol]
   Genes: SLC15A1 or SLC15A2

2037. Transport of IleGlnGlu, Extracellular
   H+ [extracellular] + Isolecyl-Glutaminyl-Glutamate [extracellular] ⇌ H+ [cytosol] + Isolecyl-Glutaminyl-Glutamate [cytosol]
   Genes: SLC15A1 or SLC15A2

2038. Transport of IleGlyArg, Extracellular
   H+ [extracellular] + Isolecyl-Glycyl-Arginine [extracellular] ⇌ H+ [cytosol] + Isolecyl-Glycyl-Arginine [cytosol]
   Genes: SLC15A1 or SLC15A2

2039. Transport of IleProLys, Extracellular
   H+ [extracellular] + Isolecyl-Prolyl-Lysine [extracellular] ⇌ H+ [cytosol] + Isolecyl-Prolyl-Lysine [cytosol]
   Genes: SLC15A1 or SLC15A2

2040. Transport of IleSerArg, Extracellular
   H+ [extracellular] + Isolecyl-Seryl-Arginine [extracellular] ⇌ H+ [cytosol] + Isolecyl-Seryl-Arginine [cytosol]
   Genes: SLC15A1 or SLC15A2

2041. Transport of IleTrptyr, Extracellular
   H+ [extracellular] + Isolecyl-Tryptophanyl-Tyrosine [extracellular] ⇌ H+ [cytosol] + Isolecyl-Tryptophanyl-Tyrosine [cytosol]
   Genes: SLC15A1 or SLC15A2

2042. Transport of LeuAlaArg, Extracellular
   H+ [extracellular] + Leucyl-Alanyl-Arginine [extracellular] ⇌ H+ [cytosol] + Leucyl-Alanyl-Arginine [cytosol]
   Genes: SLC15A1 or SLC15A2

2043. Transport of LeuAsnAsp, Extracellular
   H+ [extracellular] + Leucyl-Asparaginyl-Aspartate [extracellular] ⇌ H+ [cytosol] + Leucyl-Asparaginyl-Aspartate [cytosol]
   Genes: SLC15A1 or SLC15A2

2044. Transport of LeuAspLys, Extracellular
   H+ [extracellular] + Leucyl-Aspartyl-Lysine [extracellular] ⇌ H+ [cytosol] + Leucyl-Aspartyl-Lysine [cytosol]
   Genes: SLC15A1 or SLC15A2

2045. Transport of LeuLeuTrp, Extracellular
   H+ [extracellular] + Leucyl-Leucyl-Tryptophan [extracellular] ⇌ H+ [cytosol] + Leucyl-Leucyl-Tryptophan [cytosol]
   Genes: SLC15A1 or SLC15A2

2046. Transport of LeuPro, Extracellular
   H+ [extracellular] + Leucyl-Proline [extracellular] ⇌ H+ [cytosol] + Leucyl-Proline [cytosol]
   Genes: SLC15A1 or SLC15A2

2047. Transport of LeuProArg, Extracellular
   H+ [extracellular] + Leucyl-Prolyl-Arginine [extracellular] ⇌ H+ [cytosol] + Leucyl-Prolyl-Arginine [cytosol]
   Genes: SLC15A1 or SLC15A2

2048. Transport of LeuSerTrp, Extracellular
   H+ [extracellular] + Leucyl-Seryl-Tryptophan [extracellular] ⇌ H+ [cytosol] + Leucyl-Seryl-Tryptophan [cytosol]
   Genes: SLC15A1 or SLC15A2

2049. Transport of LeuTrp, Extracellular
   H+ [extracellular] + Leucyl-Tryptophan [extracellular] ⇌ H+ [cytosol] + Leucyl-Tryptophan [cytosol]
   Genes: SLC15A1 or SLC15A2

2050. Transport of LeuTrpArg, Extracellular
   H+ [extracellular] + Leucyl-Tryptophanyl-Arginine [extracellular] ⇌ H+ [cytosol] + Leucyl-Tryptophanyl-Arginine [cytosol]
   Genes: SLC15A1 or SLC15A2

2051. Transport of Leutyrtyr, Extracellular
   H+ [extracellular] + Leucyl-Tyrosyl-Tyrosine [extracellular] ⇌ H+ [cytosol] + Leucyl-Tyrosyl-Tyrosine [cytosol]
   Genes: SLC15A1 or SLC15A2

2052. Transport of LeuVal, Extracellular
   H+ [extracellular] + Leucyl-Valine [extracellular] ⇌ H+ [cytosol] + Leucyl-Valine [cytosol]
   Genes: SLC15A1 or SLC15A2

2053. Transport of LysArgLeu, Extracellular
   H+ [extracellular] + Lysyl-Arginyl-Leucine [extracellular] ⇌ H+ [cytosol] + Lysyl-Arginyl-Leucine [cytosol]
   Genes: SLC15A1 or SLC15A2

2054. Transport of LysCysHis, Extracellular
   H+ [extracellular] + Lysyl-Cysteinyl-Histidine [extracellular] ⇌ H+ [cytosol] + Lysyl-Cysteinyl-Histidine [cytosol]
   Genes: SLC15A1 or SLC15A2

2055. Transport of LysGlnPhe, Extracellular
   H+ [extracellular] + Lysyl-Glutaminyl-Phenylalanine [extracellular] ⇌ H+ [cytosol] + Lysyl-Glutaminyl-Phenylalanine [cytosol]
   Genes: SLC15A1 or SLC15A2

2056. Transport of LysGluGlu, Extracellular
   H+ [extracellular] + Lysyl-Glutamyl-Glutamate [extracellular] ⇌ H+ [cytosol] + Lysyl-Glutamyl-Glutamate [cytosol]
   Genes: SLC15A1 or SLC15A2

2057. Transport of LysLysLys, Extracellular
   H+ [extracellular] + Lysyl-Lysyl-Lysine [extracellular] ⇌ H+ [cytosol] + Lysyl-Lysyl-Lysine [cytosol]
   Genes: SLC15A1 or SLC15A2

2058. Transport of LysPheIle, Extracellular
   H+ [extracellular] + Lysyl-Phenylalanyl-Isoleucine [extracellular] ⇌ H+ [cytosol] + Lysyl-Phenylalanyl-Isoleucine [cytosol]
   Genes: SLC15A1 or SLC15A2

2059. Transport of LysTrpArg, Extracellular
   H+ [extracellular] + Lysyl-Tryptophanyl-Arginine [extracellular] ⇌ H+ [cytosol] + Lysyl-Tryptophanyl-Arginine [cytosol]
   Genes: SLC15A1 or SLC15A2

2060. Transport of LystyrIle, Extracellular
   H+ [extracellular] + Lysyl-Tyrosyl-Isoleucine [extracellular] ⇌ H+ [cytosol] + Lysyl-Tyrosyl-Isoleucine [cytosol]
   Genes: SLC15A1 or SLC15A2

2061. Transport of LysValPhe, Extracellular
   H+ [extracellular] + Lysyl-Valyl-Phenylalanine [extracellular] ⇌ H+ [cytosol] + Lysyl-Valyl-Phenylalanine [cytosol]
   Genes: SLC15A1 or SLC15A2

2062. Transport of LysValTrp, Extracellular
   H+ [extracellular] + Lysyl-Valyl-Tryptophan [extracellular] ⇌ H+ [cytosol] + Lysyl-Valyl-Tryptophan [cytosol]
   Genes: SLC15A1 or SLC15A2

2063. Transport of MetArgLeu, Extracellular
   H+ [extracellular] + Methionyl-Arginyl-Leucine [extracellular] ⇌ H+ [cytosol] + Methionyl-Arginyl-Leucine [cytosol]
   Genes: SLC15A1 or SLC15A2

2064. Transport of MetAsntyr, Extracellular
   H+ [extracellular] + Methionyl-Asparaginyl-Tyrosine [extracellular] ⇌ H+ [cytosol] + Methionyl-Asparaginyl-Tyrosine [cytosol]
   Genes: SLC15A1 or SLC15A2

2065. Transport of MetGlntyr, Extracellular
   H+ [extracellular] + Methionyl-Glutaminyl-Tyrosine [extracellular] ⇌ H+ [cytosol] + Methionyl-Glutaminyl-Tyrosine [cytosol]
   Genes: SLC15A1 or SLC15A2

2066. Transport of MetGlyArg, Extracellular
   H+ [extracellular] + Methionyl-Glycyl-Arginine [extracellular] ⇌ H+ [cytosol] + Methionyl-Glycyl-Arginine [cytosol]
   Genes: SLC15A1 or SLC15A2

2067. Transport of MetHisLys, Extracellular
   H+ [extracellular] + Methionyl-Histidyl-Lysine [extracellular] ⇌ H+ [cytosol] + Methionyl-Histidyl-Lysine [cytosol]
   Genes: SLC15A1 or SLC15A2

2068. Transport of MetMetIle, Extracellular
   H+ [extracellular] + Methionyl-Methionyl-Isoleucine [extracellular] ⇌ H+ [cytosol] + Methionyl-Methionyl-Isoleucine [cytosol]
   Genes: SLC15A1 or SLC15A2

2069. Transport of MetPheArg, Extracellular
   H+ [extracellular] + Methionyl-Phenylalanyl-Arginine [extracellular] ⇌ H+ [cytosol] + Methionyl-Phenylalanyl-Arginine [cytosol]
   Genes: SLC15A1 or SLC15A2

2070. Transport of MetTrpPhe, Extracellular
   H+ [extracellular] + Methionyl-Tryptophanyl-Phenylalanine [extracellular] ⇌ H+ [cytosol] + Methionyl-Tryptophanyl-Phenylalanine [cytosol]
   Genes: SLC15A1 or SLC15A2

2071. Transport of PheAsnMet, Extracellular
   H+ [extracellular] + Phenylalanyl-Asparaginyl-Methionine [extracellular] ⇌ H+ [cytosol] + Phenylalanyl-Asparaginyl-Methionine [cytosol]
   Genes: SLC15A1 or SLC15A2

2072. Transport of PheAsp, Extracellular
   H+ [extracellular] + Phenylalanyl-Aspartate [extracellular] ⇌ H+ [cytosol] + Phenylalanyl-Aspartate [cytosol]
   Genes: SLC15A1 or SLC15A2

2073. Transport of PheGlnPhe, Extracellular
   H+ [extracellular] + Phenylalanyl-Glutaminyl-Phenylalanine [extracellular] ⇌ H+ [cytosol] + Phenylalanyl-Glutaminyl-Phenylalanine [cytosol]
   Genes: SLC15A1 or SLC15A2

2074. Transport of PheLeu, Extracellular
   H+ [extracellular] + Phenylalanyl-Leucine [extracellular] ⇌ H+ [cytosol] + Phenylalanyl-Leucine [cytosol]
   Genes: SLC15A1 or SLC15A2

2075. Transport of PheLeuAsp, Extracellular
   H+ [extracellular] + Phenylalanyl-Leucyl-Aspartate [extracellular] ⇌ H+ [cytosol] + Phenylalanyl-Leucyl-Aspartate [cytosol]
   Genes: SLC15A1 or SLC15A2

2076. Transport of PheLeuHis, Extracellular
   H+ [extracellular] + Phenylalanyl-Leucyl-Histidine [extracellular] ⇌ H+ [cytosol] + Phenylalanyl-Leucyl-Histidine [cytosol]
   Genes: SLC15A1 or SLC15A2

2077. Transport of PheLysAla, Extracellular
   H+ [extracellular] + Phenylalanyl-Lysyl-Alanine [extracellular] ⇌ H+ [cytosol] + Phenylalanyl-Lysyl-Alanine [cytosol]
   Genes: SLC15A1 or SLC15A2

2078. Transport of PheLysPro, Extracellular
   H+ [extracellular] + Phenylalanyl-Lysyl-Proline [extracellular] ⇌ H+ [cytosol] + Phenylalanyl-Lysyl-Proline [cytosol]
   Genes: SLC15A1 or SLC15A2

2079. Transport of PhePhe, Extracellular
   H+ [extracellular] + Phenylalanyl-Phenylalanine [extracellular] ⇌ H+ [cytosol] + Phenylalanyl-Phenylalanine [cytosol]
   Genes: SLC15A1 or SLC15A2

2080. Transport of PhePheAsn, Extracellular
   H+ [extracellular] + Phenylalanyl-Phenylalaninyl-Asparagine [extracellular] ⇌ H+ [cytosol] + Phenylalanyl-Phenylalaninyl-Asparagine [cytosol]
   Genes: SLC15A1 or SLC15A2

2081. Transport of PhePheThr, Extracellular
   H+ [extracellular] + Phenylalanyl-Phenylalaninyl-Threonine [extracellular] ⇌ H+ [cytosol] + Phenylalanyl-Phenylalaninyl-Threonine [cytosol]
   Genes: SLC15A1 or SLC15A2

2082. Transport of PheProArg, Extracellular
   H+ [extracellular] + Phenylalanyl-Prolyl-Arginine [extracellular] ⇌ H+ [cytosol] + Phenylalanyl-Prolyl-Arginine [cytosol]
   Genes: SLC15A1 or SLC15A2

2083. Transport of PheSerTrp, Extracellular
   H+ [extracellular] + Phenylalanyl-Seryl-Tryptophan [extracellular] ⇌ H+ [cytosol] + Phenylalanyl-Seryl-Tryptophan [cytosol]
   Genes: SLC15A1 or SLC15A2

2084. Transport of PheThrLys, Extracellular
   H+ [extracellular] + Phenylalanyl-Threonyl-Lysine [extracellular] ⇌ H+ [cytosol] + Phenylalanyl-Threonyl-Lysine [cytosol]
   Genes: SLC15A1 or SLC15A2

2085. Transport of PheTrpLeu, Extracellular
   H+ [extracellular] + Phenylalanyl-Tryptophanyl-Leucine [extracellular] ⇌ H+ [cytosol] + Phenylalanyl-Tryptophanyl-Leucine [cytosol]
   Genes: SLC15A1 or SLC15A2

2086. Transport of Phetyr, Extracellular
   H+ [extracellular] + Phenylalanyl-Tyrosine [extracellular] ⇌ H+ [cytosol] + Phenylalanyl-Tyrosine [cytosol]
   Genes: SLC15A1 or SLC15A2

2087. Transport of PhetyrGln, Extracellular
   H+ [extracellular] + Phenylalanyl-Tyrosinyl-Glutamine [extracellular] ⇌ H+ [cytosol] + Phenylalanyl-Tyrosinyl-Glutamine [cytosol]
   Genes: SLC15A1 or SLC15A2

2088. Transport of PhetyrLys, Extracellular
   H+ [extracellular] + Phenylalanyl-Tyrosinyl-Lysine [extracellular] ⇌ H+ [cytosol] + Phenylalanyl-Tyrosinyl-Lysine [cytosol]
   Genes: SLC15A1 or SLC15A2

2089. Transport of ProArgAsp, Extracellular
   H+ [extracellular] + Prolyl-Arginyl-Aspartate [extracellular] ⇌ H+ [cytosol] + Prolyl-Arginyl-Aspartate [cytosol]
   Genes: SLC15A1 or SLC15A2

2090. Transport of ProArgCys, Extracellular
   H+ [extracellular] + Prolyl-Arginyl-Cysteine [extracellular] ⇌ H+ [cytosol] + Prolyl-Arginyl-Cysteine [cytosol]
   Genes: SLC15A1 or SLC15A2

2091. Transport of ProAsnCys, Extracellular
   H+ [extracellular] + Prolyl-Asparaginyl-Cysteine [extracellular] ⇌ H+ [cytosol] + Prolyl-Asparaginyl-Cysteine [cytosol]
   Genes: SLC15A1 or SLC15A2

2092. Transport of ProCys, Extracellular
   H+ [extracellular] + Prolyl-Cysteine [extracellular] ⇌ H+ [cytosol] + Prolyl-Cysteine [cytosol]
   Genes: SLC15A1 or SLC15A2

2093. Transport of ProGlnPro, Extracellular
   H+ [extracellular] + Prolyl-Glutaminyl-Proline [extracellular] ⇌ H+ [cytosol] + Prolyl-Glutaminyl-Proline [cytosol]
   Genes: SLC15A1 or SLC15A2

2094. Transport of ProGluLys, Extracellular
   H+ [extracellular] + Prolyl-Glutamatsyl-Lysine [extracellular] ⇌ H+ [cytosol] + Prolyl-Glutamatsyl-Lysine [cytosol]
   Genes: SLC15A1 or SLC15A2

2095. Transport of ProHis, Extracellular
   H+ [extracellular] + Prolyl-Histidine [extracellular] ⇌ H+ [cytosol] + Prolyl-Histidine [cytosol]
   Genes: SLC15A1 or SLC15A2

2096. Transport of ProHistyr, Extracellular
   H+ [extracellular] + Prolyl-Histidyl-Tyrosine [extracellular] ⇌ H+ [cytosol] + Prolyl-Histidyl-Tyrosine [cytosol]
   Genes: SLC15A1 or SLC15A2

2097. Transport of ProLeuArg, Extracellular
   H+ [extracellular] + Prolyl-Leucyl-Arginine [extracellular] ⇌ H+ [cytosol] + Prolyl-Leucyl-Arginine [cytosol]
   Genes: SLC15A1 or SLC15A2

2098. Transport of ProLysPro, Extracellular
   H+ [extracellular] + Prolyl-Lysyl-Proline [extracellular] ⇌ H+ [cytosol] + Prolyl-Lysyl-Proline [cytosol]
   Genes: SLC15A1 or SLC15A2

2099. Transport of ProPhe, Extracellular
   H+ [extracellular] + Prolyl-Phenylalanine [extracellular] ⇌ H+ [cytosol] + Prolyl-Phenylalanine [cytosol]
   Genes: SLC15A1 or SLC15A2

2100. Transport of ProProArg, Extracellular
   H+ [extracellular] + Prolyl-Prolyl-Arginine [extracellular] ⇌ H+ [cytosol] + Prolyl-Prolyl-Arginine [cytosol]
   Genes: SLC15A1 or SLC15A2

2101. Transport of ProProPro, Extracellular
   H+ [extracellular] + Prolyl-Prolyl-Proline [extracellular] ⇌ H+ [cytosol] + Prolyl-Prolyl-Proline [cytosol]
   Genes: SLC15A1 or SLC15A2

2102. Transport of ProTrpLys, Extracellular
   H+ [extracellular] + Prolyl-Tryptophanyl-Lysine [extracellular] ⇌ H+ [cytosol] + Prolyl-Tryptophanyl-Lysine [cytosol]
   Genes: SLC15A1 or SLC15A2

2103. Transport of ProTrpThr, Extracellular
   H+ [extracellular] + Prolyl-Tryptophanyl-Threonine [extracellular] ⇌ H+ [cytosol] + Prolyl-Tryptophanyl-Threonine [cytosol]
   Genes: SLC15A1 or SLC15A2

2104. Transport of ProValGln, Extracellular
   H+ [extracellular] + Prolyl-Valyl-Glutamine [extracellular] ⇌ H+ [cytosol] + Prolyl-Valyl-Glutamine [cytosol]
   Genes: SLC15A1 or SLC15A2

2105. Transport of SerArgAla, Extracellular
   H+ [extracellular] + Seryl-Arginyl-Alanine [extracellular] ⇌ H+ [cytosol] + Seryl-Arginyl-Alanine [cytosol]
   Genes: SLC15A1 or SLC15A2

2106. Transport of SerArgTrp, Extracellular
   H+ [extracellular] + Seryl-Arginyl-Tryptophan [extracellular] ⇌ H+ [cytosol] + Seryl-Arginyl-Tryptophan [cytosol]
   Genes: SLC15A1 or SLC15A2

2107. Transport of SerCysArg, Extracellular
   H+ [extracellular] + Seryl-Cysteinyl-Arginine [extracellular] ⇌ H+ [cytosol] + Seryl-Cysteinyl-Arginine [cytosol]
   Genes: SLC15A1 or SLC15A2

2108. Transport of SerGlyGlu, Extracellular
   H+ [extracellular] + Seryl-Glycyl-Glutamate [extracellular] ⇌ H+ [cytosol] + Seryl-Glycyl-Glutamate [cytosol]
   Genes: SLC15A1 or SLC15A2

2109. Transport of SerLysHis, Extracellular
   H+ [extracellular] + Seryl-Lysyl-Histidine [extracellular] ⇌ H+ [cytosol] + Seryl-Lysyl-Histidine [cytosol]
   Genes: SLC15A1 or SLC15A2

2110. Transport of SerPheLys, Extracellular
   H+ [extracellular] + Seryl-Phenylalanyl-Lysine [extracellular] ⇌ H+ [cytosol] + Seryl-Phenylalanyl-Lysine [cytosol]
   Genes: SLC15A1 or SLC15A2

2111. Transport of SerTrpHis, Extracellular
   H+ [extracellular] + Seryl-Tryptophanyl-Histidine [extracellular] ⇌ H+ [cytosol] + Seryl-Tryptophanyl-Histidine [cytosol]
   Genes: SLC15A1 or SLC15A2

2112. Transport of ThrArgtyr, Extracellular
   H+ [extracellular] + Threonyl-Arginyl-Tyrosine [extracellular] ⇌ H+ [cytosol] + Threonyl-Arginyl-Tyrosine [cytosol]
   Genes: SLC15A1 or SLC15A2

2113. Transport of ThrAsntyr, Extracellular
   H+ [extracellular] + Threonyl-Asparaginyl-Tyrosine [extracellular] ⇌ H+ [cytosol] + Threonyl-Asparaginyl-Tyrosine [cytosol]
   Genes: SLC15A1 or SLC15A2

2114. Transport of ThrGlnGlu, Extracellular
   H+ [extracellular] + Threonyl-Glutaminyl-Glutamate [extracellular] ⇌ H+ [cytosol] + Threonyl-Glutaminyl-Glutamate [cytosol]
   Genes: SLC15A1 or SLC15A2

2115. Transport of ThrGlntyr, Extracellular
   H+ [extracellular] + Threonyl-Glutaminyl-Tyrosine [extracellular] ⇌ H+ [cytosol] + Threonyl-Glutaminyl-Tyrosine [cytosol]
   Genes: SLC15A1 or SLC15A2

2116. Transport of ThrHisHis, Extracellular
   H+ [extracellular] + Threonyl-Histidinyl-Histidine [extracellular] ⇌ H+ [cytosol] + Threonyl-Histidinyl-Histidine [cytosol]
   Genes: SLC15A1 or SLC15A2

2117. Transport of ThrIleArg, Extracellular
   H+ [extracellular] + Threonyl-Isoleucyl-Arginine [extracellular] ⇌ H+ [cytosol] + Threonyl-Isoleucyl-Arginine [cytosol]
   Genes: SLC15A1 or SLC15A2

2118. Transport of ThrMetArg, Extracellular
   H+ [extracellular] + Threonyl-Methionyl-Arginine [extracellular] ⇌ H+ [cytosol] + Threonyl-Methionyl-Arginine [cytosol]
   Genes: SLC15A1 or SLC15A2

2119. Transport of ThrPheArg, Extracellular
   H+ [extracellular] + Threonyl-Phenylalanyl-Arginine [extracellular] ⇌ H+ [cytosol] + Threonyl-Phenylalanyl-Arginine [cytosol]
   Genes: SLC15A1 or SLC15A2

2120. Transport of ThrSerArg, Extracellular
   H+ [extracellular] + Threonyl-Seryl-Arginine [extracellular] ⇌ H+ [cytosol] + Threonyl-Seryl-Arginine [cytosol]
   Genes: SLC15A1 or SLC15A2

2121. Transport of ThrThrArg, Extracellular
   H+ [extracellular] + Threonyl-Threonyl-Arginine [extracellular] ⇌ H+ [cytosol] + Threonyl-Threonyl-Arginine [cytosol]
   Genes: SLC15A1 or SLC15A2

2122. Transport of ThrtyrMet, Extracellular
   H+ [extracellular] + Threonyl-Tyrosyl-Methionine [extracellular] ⇌ H+ [cytosol] + Threonyl-Tyrosyl-Methionine [cytosol]
   Genes: SLC15A1 or SLC15A2

2123. Transport of TrpAlaPro, Extracellular
   H+ [extracellular] + Tryptophanyl-Alanyl-Proline [extracellular] ⇌ H+ [cytosol] + Tryptophanyl-Alanyl-Proline [cytosol]
   Genes: SLC15A1 or SLC15A2

2124. Transport of TrpArgAla, Extracellular
   H+ [extracellular] + Tryptophanyl-Arginyl-Alanine [extracellular] ⇌ H+ [cytosol] + Tryptophanyl-Arginyl-Alanine [cytosol]
   Genes: SLC15A1 or SLC15A2

2125. Transport of TrpAspAsp, Extracellular
   H+ [extracellular] + Tryptophanyl-Aspartyl-Aspartate [extracellular] ⇌ H+ [cytosol] + Tryptophanyl-Aspartyl-Aspartate [cytosol]
   Genes: SLC15A1 or SLC15A2

2126. Transport of TrpGlnGln, Extracellular
   H+ [extracellular] + Tryptophanyl-Glutaminyl-Glutamine [extracellular] ⇌ H+ [cytosol] + Tryptophanyl-Glutaminyl-Glutamine [cytosol]
   Genes: SLC15A1 or SLC15A2

2127. Transport of TrpGluGly, Extracellular
   H+ [extracellular] + Tryptophanyl-Glutamyl-Glycine [extracellular] ⇌ H+ [cytosol] + Tryptophanyl-Glutamyl-Glycine [cytosol]
   Genes: SLC15A1 or SLC15A2

2128. Transport of TrpGluLeu, Extracellular
   H+ [extracellular] + Tryptophanyl-Glutamyl-Leucine [extracellular] ⇌ H+ [cytosol] + Tryptophanyl-Glutamyl-Leucine [cytosol]
   Genes: SLC15A1 or SLC15A2

2129. Transport of TrpGluPro, Extracellular
   H+ [extracellular] + Tryptophanyl-Glutamyl-Proline [extracellular] ⇌ H+ [cytosol] + Tryptophanyl-Glutamyl-Proline [cytosol]
   Genes: SLC15A1 or SLC15A2

2130. Transport of TrpGlutyr, Extracellular
   H+ [extracellular] + Tryptophanyl-Glutamyl-Tyrosine [extracellular] ⇌ H+ [cytosol] + Tryptophanyl-Glutamyl-Tyrosine [cytosol]
   Genes: SLC15A1 or SLC15A2

2131. Transport of TrpGlyLeu, Extracellular
   H+ [extracellular] + Tryptophanyl-Glycyl-Leucine [extracellular] ⇌ H+ [cytosol] + Tryptophanyl-Glycyl-Leucine [cytosol]
   Genes: SLC15A1 or SLC15A2

2132. Transport of TrpGlyPhe, Extracellular
   H+ [extracellular] + Tryptophanyl-Glycyl-Phenylalanine [extracellular] ⇌ H+ [cytosol] + Tryptophanyl-Glycyl-Phenylalanine [cytosol]
   Genes: SLC15A1 or SLC15A2

2133. Transport of TrpGlyVal, Extracellular
   H+ [extracellular] + Tryptophanyl-Glycyl-Valine [extracellular] ⇌ H+ [cytosol] + Tryptophanyl-Glycyl-Valine [cytosol]
   Genes: SLC15A1 or SLC15A2